HepG2_ecModel_batch (SysBioChalmers/EnzymeConstrained_humanModels): Sphingolipid metabolism
Organism: an organism or community that the file does not name
6 reactions and 1 gene.
The model file names no subsystems; reactions are grouped by the subsystem or pathway that their identifiers have in BiGG, VMH, KEGG or MetaCyc, so a group may be only a fragment of its pathway.

reaction | equation | compartment | EC | gene rule | PMID
HMR_0781 | H+ + hexadecenal + NADPH → hexadecanal + NADP+ | cytosol | 1.3.1.27 | - | -
HMR_8224 | acetyl-CoA + GD3 → 9-O-acetylated-GD3 + CoA | cytosol | - | SLC33A1 | -
HMR_8226 | acetyl-CoA + GD3 → 9-O-acetylated-GD3 + CoA | Golgi apparatus | - | SLC33A1 | -
HMR_8227 | acetyl-CoA + GT3 → 9-O-acetylated-GT3 + CoA | cytosol | - | SLC33A1 | -
HMR_8228 | acetyl-CoA + GT3 → 9-O-acetylated-GT3 + CoA | Golgi apparatus | - | SLC33A1 | -
HMR_8245 | H2O + SM pool → fatty acid-LD-TG1 pool + sphingosylphosphorylcholine | cytosol | - | - | -